1318.0 (lanl/friendlyNets): biotin biosynthesis I
Organism: Streptococcus parasanguinis
9 reactions and 4 genes.
The model file names no subsystems; reactions are grouped by the subsystem or pathway that their identifiers have in BiGG, VMH, KEGG or MetaCyc, so a group may be only a fragment of its pathway.

1. rxn41452_c0, EC 2.1.1.197
   S-Adenosyl-L-methionine + Malonyl-acyl-carrierprotein- → S-Adenosyl-homocysteine + Malonyl-acp-methyl-ester  (cytosol)

2. 3-oxo-glutaryl-[acp] methyl ester synthase (rxn47768_c0)
   Malonyl-acp-methyl-ester + Malonyl-acyl-carrierprotein- ⇌ CO2 + ACP + 3-Ketoglutaryl-ACP-methyl-ester  (cytosol)
   Genes: WP_049517882.1 or WP_003010454.1

3. 3-oxo-glutaryl-[acp] methyl ester reductase (rxn21857_c0), EC 1.1.1.100
   3-Ketoglutaryl-ACP-methyl-ester + NADPH + H+ ⇌ 3-Hydroxyglutaryl-ACP-methyl-ester + NADP  (cytosol)
   Genes: WP_003010456.1

4. RXN-11477 (rxn21858_c0), EC 4.2.1.59
   3-Hydroxyglutaryl-ACP-methyl-ester → Enoylglutaryl-ACP-methyl-esters + H2O  (cytosol)
   Genes: WP_003004019.1

5. RXN-11478 (rxn21859_c0), EC 1.3.1.10
   NADPH + H+ + Enoylglutaryl-ACP-methyl-esters → Glutaryl-ACP-methyl-esters + NADP  (cytosol)

6. RXN-11479 (rxn21860_c0), EC 2.3.1.41
   Malonyl-acyl-carrierprotein- + Glutaryl-ACP-methyl-esters → CO2 + ACP + 3-Ketopimeloyl-ACP-methyl-esters  (cytosol)

7. 3-oxo-pimeloyl-[acp] methyl ester reductase (rxn21861_c0), EC 1.1.1.100
   3-Ketopimeloyl-ACP-methyl-esters + NADPH + H+ ⇌ NADP + 3-hydroxypimeloyl-ACP-methyl-esters  (cytosol)
   Genes: WP_003010456.1

8. RXN-11481 (rxn21862_c0), EC 4.2.1.59
   3-hydroxypimeloyl-ACP-methyl-esters → Enoylpimeloyl-ACP-methyl-esters + H2O  (cytosol)
   Genes: WP_003004019.1

9. RXN-11482 (rxn21863_c0), EC 1.3.1.10
   NADPH + H+ + Enoylpimeloyl-ACP-methyl-esters → NADP + O-[S-(6-methoxycarbonylhexanoyl)pantetheine-4'-phosphoryl]-L-serine(1-) residue  (cytosol)

Genes: WP_003010456.1, WP_003004019.1, WP_049517882.1, WP_003010454.1